Glycerophospholipid metabolism in an organism or community that the file does not name
Subsystem of PS_utrecht_gapfilled_RCH2-TRHL-2 (NJPBioInfoProjects/bf768_final_project_psimiae_database), a genome-scale metabolic model of an organism or community that the file does not name. It holds 13 reactions and 4 genes.
The model file names no subsystems; reactions are grouped by the subsystem or pathway that their identifiers have in BiGG, VMH, KEGG or MetaCyc, so a group may be only a fragment of its pathway.

1. sn-Glycerol-3-phosphate:NAD+ 2-oxidoreductase, EC 1.1.1.94, 1.1.1.8
   NADH + H+ + Glycerone-phosphate => Glycerol-3-phosphate + NAD  (cytosol)

2. glycerol-3-phosphate acyltransferase (C12:0), EC 2.3.1.15
   Glycerol-3-phosphate + Dodecanoyl-ACP => ACP + 1-dodecanoyl-sn-glycerol 3-phosphate  (cytosol)
   Genes: PS417_02105 and PS417_24515 and PS417_21435 and PS417_02110

3. glycerol-3-phosphate acyltransferase (C14:1), EC 2.3.1.15
   2 H+ + Glycerol-3-phosphate + Tetradecenoyl-ACP => ACP + 1-tetradec-7-enoyl-sn-glycerol 3-phosphate  (cytosol)
   Genes: PS417_02105 and PS417_24515 and PS417_21435 and PS417_02110

4. glycerol-3-phosphate acyltransferase (C16:0), EC 2.3.1.15
   2 H+ + Glycerol-3-phosphate + Palmitoyl-ACP => ACP + 1-hexadecanoyl-sn-glycerol 3-phosphate  (cytosol)
   Genes: PS417_02105 and PS417_24515 and PS417_21435 and PS417_02110

5. Lysophospholipase L1 (2-acylglycerophosphotidate, n-C16:0) (periplasm), EC 3.1.1.5
   H2O + 1-hexadecanoyl-sn-glycerol 3-phosphate => Palmitate + Glycerol-3-phosphate + 2 H+  (cytosol)

6. glycerol-3-phosphate acyltransferase (C18:0), EC 2.3.1.15
   Octadecanoyl-ACP + Glycerol-3-phosphate + H+ => ACP + 1-octadecanoyl-sn-glycerol 3-phosphate  (cytosol)

7. 1-octadecanoyl-sn-glycerol 3-phosphate O-acyltransferase (n-C18:0), EC 2.3.1.51
   2 H+ + Octadecanoyl-ACP + 1-octadecanoyl-sn-glycerol 3-phosphate => ACP + 1,2-dioctadecanoyl-sn-glycerol 3-phosphate  (cytosol)

8. cardiolipin hydrolase (periplasm, n-C18:0)
   Phosphatidylglycerol dioctadecanoyl + 1,2-dioctadecanoyl-sn-glycerol 3-phosphate => H2O + cardiolipin tetraoctadecanoyl  (cytosol)

9. cardiolipin synthase (periplasmic, n-C18:0)
   cardiolipin tetraoctadecanoyl + Glycerol => 2 Phosphatidylglycerol dioctadecanoyl  (cytosol)

10. sn-Glycero-3-phosphoethanolamine glycerophosphohydrolase, EC 3.1.4.46, 3.1.4.2
   Aminoethanol + Glycerol-3-phosphate + H+ => H2O + Glycerophosphoethanolamine  (cytosol)

11. Lysophospholipase L2 (2-acylglycerophosphoethanolamine, n-C18:0), EC 3.1.1.5
   H+ + Glycerophosphoethanolamine + ocdca => 2-Acyl-sn-glycero-3-phosphoethanolamine (n-C18:0) + H2O  (cytosol)

12. Phospholipase A1 (phosphatidylethanolamine, n-C18:0) (periplasm), EC 3.1.1.32
   H+ + ocdca + 2-Acyl-sn-glycero-3-phosphoethanolamine (n-C18:0) => phosphatidylethanolamine dioctadecanoyl + H2O  (cytosol)

13. ethanolamine ammonia-lyase (acetaldehyde-forming), EC 4.3.1.7
   NH3 + Acetaldehyde => Aminoethanol  (cytosol)

Genes: PS417_02105, PS417_24515, PS417_21435, PS417_02110